One subsystem of KBase model GCF_000009545.1, a genome-scale metabolic model of Streptococcus uberis 0140J: 7 reactions and 6 genes.
The model file names no subsystems; reactions are grouped by the subsystem or pathway that their identifiers have in BiGG, VMH, KEGG or MetaCyc, so a group may be only a fragment of its pathway.

- L-ribulose-5-phosphate <=> D-Xylulose5-phosphate in the cytosol. L-ribulose-5-phosphate 4-epimerase (EC 5.1.3.4), encoded by SUB_RS08560.
- UTP + Glucose-1-phosphate <=> PPi + UDP-glucose in the cytosol. UTP:alpha-D-glucose-1-phosphate uridylyltransferase (EC 2.7.7.9), encoded by SUB_RS08420.
- D-Galacturonate <=> D-Tagaturonate in the cytosol. D-Galacturonate aldose-ketose-isomerase (EC 5.3.1.12), encoded by SUB_RS06025.
- NAD + D-Mannonate <=> NADH + H+ + D-Fructuronate in the cytosol. D-Mannonate:NAD+ 5-oxidoreductase (EC 1.1.1.57), encoded by SUB_RS06015.
- Glucuronate <=> D-Fructuronate in the cytosol. D-glucuronate aldose-ketose-isomerase (EC 5.3.1.12), encoded by SUB_RS06025.
- NADP + L-Lyxitol <=> NADPH + H+ + L-Arabinose in the cytosol. L-Arabitol:NADP+ 1-oxidoreductase (EC 1.1.1.21), encoded by SUB_RS05365.
- D-Mannonate => H2O + 2-keto-3-deoxygluconate in the cytosol. D-mannonate hydro-lyase (EC 4.2.1.8), encoded by SUB_RS06020.

Subsystem: Pentose and glucuronate interconversions